Thiamine metabolism in Bifidobacterium longum
Subsystem of Bifidobacterium_longum_subsp__infantis_ATCC_15697_=_JCM_1222_SEED_model (SysBioChalmers/nomenclature-toolbox), a genome-scale metabolic model of Bifidobacterium longum. It holds 7 reactions and 6 genes.
The model file names no subsystems; reactions are grouped by the subsystem or pathway that their identifiers have in BiGG, VMH, KEGG or MetaCyc, so a group may be only a fragment of its pathway.

reaction | equation | compartment | EC | gene rule | PMID
rxn03909_c0: 1-Deoxy-D-xylulose-5-phosphate pyruvate-lyase (carboxylating) | Glyceraldehyde3-phosphate + H+ + Pyruvate => 1-deoxy-D-xylulose5-phosphate + CO2 | cytosol | 2.2.1.7 | kb|g.26583.CDS.2052 | -
rxn01537_c0: Thiamin hydrolase | H2O + Thiamin => H+ + 4-Methyl-5--2-hydroxyethyl-thiazole + Toxopyrimidine | cytosol | 3.5.99.2 | kb|g.26583.CDS.1563 | -
rxn02484_c0: ATP:4-amino-5-hydroxymethyl-2-methylpyrimidine 5-phosphotransferase | ATP + Toxopyrimidine <=> 4-Amino-5-phosphomethyl-2-methylpyrimidine + ADP | cytosol | 2.7.1.49 | kb|g.26583.CDS.646 | -
rxn03108_c0: ATP:4-amino-2-methyl-5-phosphomethylpyrimidine phosphotransferase | ATP + 4-Amino-5-phosphomethyl-2-methylpyrimidine <=> 4-Amino-2-methyl-5-diphosphomethylpyrimidine + ADP | cytosol | 2.7.4.7 | kb|g.26583.CDS.646 | -
rxn02305_c0: 2-Methyl-4-amino-5-hydroxymethylpyrimidine-diphosphate:4-methyl-5- | H+ + 4-Amino-2-methyl-5-diphosphomethylpyrimidine + 4-Methyl-5--2-phosphoethyl-thiazole <=> Thiamine phosphate + PPi | cytosol | 2.5.1.3 | kb|g.26583.CDS.237 | -
rxn03075_c0: ATP:4-methyl-5-(2-hydroxyethyl)-thiazole 2-phosphotransferase | ATP + 4-Methyl-5--2-hydroxyethyl-thiazole <=> ADP + 4-Methyl-5--2-phosphoethyl-thiazole | cytosol | 2.7.1.50 | kb|g.26583.CDS.377 | -
rxn00440_c0: ATP:thiamin pyrophosphotransferase | ATP + Thiamin <=> AMP + TPP | cytosol | 2.7.6.2 | kb|g.26583.CDS.80 | -